Starch and sucrose metabolism in Pseudomonas sp. UW4
Subsystem of Path2Models BMID000000142352, a genome-scale metabolic model of Pseudomonas sp. UW4. It holds 24 reactions and 24 genes.
The model assigns no subsystems; reactions are grouped by the KEGG pathway of their KEGG reaction, so a group may be only a fragment of its pathway. Arrows are two-way because the pipeline did not curate directions.

reaction | equation | compartment | EC | gene rule | PMID
MNXR35757_i: alpha-D-Glucose 6-phosphate ketol-isomerase | beta-D-fructofuranose 6-phosphate(2-) ⇌ alpha-D-glucose 6-phosphate(2-) | intracellular | 5.3.1.9 | PputUW4_04634 | -
MNXR34277_i: alpha-D-Glucose 1-phosphate 1,6-phosphomutase | alpha-D-glucose 6-phosphate(2-) ⇌ alpha-D-glucose 1-phosphate(2-) | intracellular | 5.4.2.10, 5.4.2.2, 5.4.2.5, 5.4.2.6, 5.4.2.8 | PputUW4_02541 or PputUW4_05326 | -
MNXR37123_i: UTP:alpha-D-glucose-1-phosphate uridylyltransferase | H(+) + diphosphate(3-) + UDP-D-glucose(2-) ⇌ H(+) + UTP (3-) + alpha-D-glucose 1-phosphate(2-) | intracellular | 2.7.7.9 | PputUW4_02411 | -
MNXR39729_i: UDP-glucose glucophosphohydrolase | H2O + UDP-D-glucose(2-) ⇌ 2 H(+) + UMP(2-) + alpha-D-glucose 1-phosphate(2-) | intracellular | 3.6.1.45, 3.6.1.8, 3.6.1.9 | PputUW4_04104 | -
MNXR33817_i: CTP:alpha-D-glucose-1-phosphate cytidylyltransferase | H(+) + diphosphate(3-) + CDP-D-glucose(2-) ⇌ H(+) + CTP(3-) + alpha-D-glucose 1-phosphate(2-) | intracellular | 2.7.7.33 | PputUW4_03903 | -
MNXR59323_i: 1,4-alpha-D-Glucan:orthophosphate alpha-D-glucosyltransferase | linear maltodextrin + alpha-D-glucose 1-phosphate(2-) ⇌ starch + phosphate | intracellular | 2.4.1.1 | PputUW4_00289 | -
MNXR59322_i: 1,4-alpha-D-Glucan:1,4-alpha-D-glucan 6-alpha-D-(1,4-alpha-D-glucano)-transferase | linear maltodextrin ⇌ starch | intracellular | 2.4.1.18 | PputUW4_02799 | -
MNXR14946_i: 1,4-alpha-D-Glucan glucanohydrolase | starch ⇌ starch + H2O | intracellular | 3.2.1.1 | PputUW4_02800 | -
MNXR61295_i: R09995 | alpha,alpha-trehalose ⇌ starch | intracellular | - | PputUW4_02790 or PputUW4_02792 or PputUW4_02794 | -
MNXR14890_i: ATP:alpha-D-glucose 6-phosphotransferase | H(+) + alpha-D-glucose 6-phosphate(2-) + ADP ⇌ ATP + alpha-D-glucose | intracellular | 2.7.1.1, 2.7.1.2 | PputUW4_04261 | -
MNXR11052_i: sucrose alpha-glucohydrolase | sucrose + H2O ⇌ beta-D-fructofuranose + alpha-D-glucose | intracellular | 3.2.1.20, 3.2.1.21, 3.2.1.22, 3.2.1.26, 3.2.1.48 | PputUW4_03371 | -
MNXR59493_i: D-Glucoside glucohydrolase | H2O + D-glucoside ⇌ a primary alcohol + alpha-D-glucose | intracellular | 3.2.1.21 | PputUW4_01227 | -
MNXR14508_i: maltose glucohydrolase | maltose + H2O ⇌ 2 alpha-D-glucose | intracellular | 3.2.1.20 | PputUW4_02791 | -
MNXR14892_i: alpha-D-Glucose 6-phosphate phosphohydrolase | H2O + alpha-D-glucose 6-phosphate(2-) ⇌ phosphate + alpha-D-glucose | intracellular | 3.1.3.9 | PputUW4_04261 | -
MNXR35952_i: ATP:D-fructose 6-phosphotransferase | H(+) + ADP + beta-D-fructofuranose 6-phosphate(2-) ⇌ beta-D-fructofuranose + ATP | intracellular | 2.7.1.1, 2.7.1.4 | PputUW4_02513 or PputUW4_03365 | -
MNXR57585_i: Sucrose 6-phosphate fructohydrolase | H2O + Sucrose 6-phosphate ⇌ beta-D-fructofuranose + alpha-D-glucose 6-phosphate(2-) | intracellular | 3.2.1.26, 3.2.1.- | PputUW4_03371 | -
MNXR24865_i: UDP-glucose:NAD+ 6-oxidoreductase | H2O + UDP-D-glucose(2-) + 2 NAD(+) ⇌ 3 H(+) + 2 NADH(2-) + UDP-alpha-D-glucuronate(3-) | intracellular | 1.1.1.22 | PputUW4_01987 or PputUW4_02777 | -
MNXR5459_i: UDP-glucuronate 4-epimerase | UDP-alpha-D-galacturonate ⇌ UDP-alpha-D-glucuronate(3-) | intracellular | 5.1.3.6 | PputUW4_01986 or PputUW4_03050 | -
MNXR14507_i: cellobiose glucohydrolase | H2O + cellobiose ⇌ 2 beta-D-glucose | intracellular | 3.2.1.21 | PputUW4_01227 | -
MNXR35780_i: 1,4-beta-D-Glucan glucohydrolase | H2O + Cellulose ⇌ beta-D-glucose + Cellulose | intracellular | 3.2.1.21 | PputUW4_01227 | -
MNXR3648_i: Maltose alpha-D-glucosylmutase | alpha,alpha-trehalose ⇌ maltose | intracellular | 5.4.99.16, 5.4.99.6 | PputUW4_02800 | -
MNXR59801_i: 1,4-alpha-D-Glucan:1,4-alpha-D-glucan 4-alpha-D-glycosyltransferase | maltose ⇌ D-glucopyranose + linear maltodextrin | intracellular | 2.4.1.25 | PputUW4_02791 | -
MNXR59368_i: ADP-glucose:1,4-alpha-D-glucan 4-alpha-D-glucosyltransferase | linear maltodextrin + ADP ⇌ ADP-D-glucose + linear maltodextrin | intracellular | 2.4.1.21 | PputUW4_02789 | -
MNXR61294_i: alpha-maltose 1-phosphate:(1->4)-alpha-D-glucan 4-alpha-D-maltosyltransferase | linear maltodextrin + phosphate ⇌ alpha-maltose 1-phosphate + linear maltodextrin | intracellular | 2.4.99.16 | PputUW4_02801 | -

Genes: PputUW4_04634, PputUW4_02541, PputUW4_05326, PputUW4_04261, PputUW4_02411, PputUW4_01987, PputUW4_02777, PputUW4_02513, PputUW4_03365, PputUW4_04104, PputUW4_01227, PputUW4_03371, PputUW4_03903, PputUW4_01986, PputUW4_03050, PputUW4_02799, PputUW4_02800, PputUW4_00289, PputUW4_02791, PputUW4_02789, PputUW4_02801, PputUW4_02790, PputUW4_02792, PputUW4_02794